Fatty Acid Metabolism in Saccharomyces cerevisiae S288C
Subsystem of Results_151006_Anaerobic_0.25_iMM904_NADcorrected_1127_FTHFLm_g_m_n_c (tlawrence3/Tasmanian-Devil), a genome-scale metabolic model of Saccharomyces cerevisiae S288C. It holds 4 reactions and 4 genes.
The model file names no subsystems; reactions are grouped by the subsystem or pathway that their identifiers have in BiGG, VMH, KEGG or MetaCyc, so a group may be only a fragment of its pathway.

1. Fatty acid synthase  n C80   lumped reaction, EC 2.3.1.85
   Acetyl_CoA + 3 Malonyl_CoA -> 3 CO2 + 4 Coenzyme_A + octanoate n C80  (cytosol)
   Genes: ACB1 [YGR037C] and ACC1 [YNR016C] and (FAS1 [YKL182W] and FAS2 [YPL231W])

2. Fatty acid synthase  n C100, EC 2.3.1.85
   Malonyl_CoA + octanoate n C80 -> CO2 + Coenzyme_A + Decanoate n C100  (cytosol)
   Genes: ACB1 [YGR037C] and ACC1 [YNR016C] and (FAS1 [YKL182W] and FAS2 [YPL231W])

3. Fatty acid synthase  n C120, EC 2.3.1.85
   Decanoate n C100 + Malonyl_CoA -> CO2 + Coenzyme_A + Dodecanoate n C120  (cytosol)
   Genes: ACB1 [YGR037C] and ACC1 [YNR016C] and (FAS1 [YKL182W] and FAS2 [YPL231W])

4. Fatty acid synthase  n C140, EC 2.3.1.85
   Dodecanoate n C120 + Malonyl_CoA -> CO2 + Coenzyme_A + tetradecanoate n C140  (cytosol)
   Genes: ACB1 [YGR037C] and ACC1 [YNR016C] and (FAS1 [YKL182W] and FAS2 [YPL231W])

Genes: ACB1, ACC1, FAS1, FAS2